JB_bin_30_pep (JianfengLiu1/Biohydrogen_GEMs_iMeta): Selenoamino acid metabolism
Organism: an organism or community that the file does not name
6 reactions and 3 genes.
The model file names no subsystems; reactions are grouped by the subsystem or pathway that their identifiers have in BiGG, VMH, KEGG or MetaCyc, so a group may be only a fragment of its pathway.

reaction | equation | compartment | EC | gene rule | PMID
SEAHCYSHYD: Se-Adenosylselenohomocysteine hydrolase | H2O + Se-Adenosylselenohomocysteine => Adenosine + Selenohomocysteine | cytosol | 3.3.1.1 | JB_bin_30_GM000607 | -
SEAHCYSHYD_1: Se-Adenosylselenohomocysteine hydrolase | H2O + Se-Adenosylselenohomocysteine <=> Adenosine + Selenohomocysteine | cytosol | 3.3.1.1 | - | -
SELADT: Selenate adenylyltransferase | ATP + H+ + Selenate => Adenylylselenate + Diphosphate | cytosol | 2.7.7.4 | JB_bin_30_GM001366 | -
ADSELK: Adenylyl-selenate kinase | Adenylylselenate + ATP => 3'-Phosphoadenylylselenate + ADP + H+ | cytosol | 2.7.1.25 | JB_bin_30_GM001366 | -
ACSERL: O3-Acetyl-L-serine acetate-lyase (adding hydrogen sulfide), cytosol | O-Acetyl-L-serine + Selenide => Acetate + Selenocysteine | cytosol | 2.5.1.47 | - | -
SELCYSLY3: Selenocysteine lyase (nadph) | NADPH + Selenocysteine => L-Alanine + NADP+ + Selenide | cytosol | - | JB_bin_30_GM000532 | -